Tyrosine, Tryptophan, and Phenylalanine Metabolism in Timonella senegalensis JC301
Subsystem of EMBL GEMs Timonella senegalensis JC301, a genome-scale metabolic model of Timonella senegalensis JC301. It holds 20 reactions and 23 genes.
The model file names no subsystems; reactions are grouped by the subsystem or pathway that their identifiers have in BiGG, VMH, KEGG or MetaCyc, so a group may be only a fragment of its pathway.

1. 3-deoxy-D-arabino-heptulosonate 7-phosphate synthetase (DDPA), EC 2.5.1.54
   D-Erythrose 4-phosphate + H2O + Phosphoenolpyruvate → 2-Dehydro-3-deoxy-D-arabino-heptonate 7-phosphate + Phosphate  (cytosol)
   Genes: WP_019146932.1 or WP_019147853.1

2. 3-dehydroquinate synthase (DHQS), EC 4.2.3.4
   2-Dehydro-3-deoxy-D-arabino-heptonate 7-phosphate → 3-Dehydroquinate + Phosphate  (cytosol)
   Genes: WP_019148119.1

3. 3-dehydroquinate dehydratase, irreversible (DHQTi), EC 4.2.1.10
   3-Dehydroquinate → 3-Dehydroshikimate + H2O  (cytosol)
   Genes: WP_019148118.1

4. Shikimate dehydrogenase (SHK3Dr), EC 1.1.1.282
   3-Dehydroshikimate + H+ + NADPH ⇌ NADP+ + Shikimate  (cytosol)
   Genes: WP_019148134.1

5. Shikimate kinase (SHKK), EC 2.7.1.71
   ATP + Shikimate → ADP + H+ + Shikimate 5-phosphate  (cytosol)
   Genes: WP_019148120.1 or WP_019149265.1

6. 3-phosphoshikimate 1-carboxyvinyltransferase (PSCVT), EC 2.5.1.19
   Phosphoenolpyruvate + Shikimate 5-phosphate ⇌ 5-O-(1-Carboxyvinyl)-3-phosphoshikimate + Phosphate  (cytosol)
   Genes: WP_019149088.1

7. Chorismate synthase (CHORS), EC 4.2.3.5
   5-O-(1-Carboxyvinyl)-3-phosphoshikimate → Chorismate + Phosphate  (cytosol)
   Genes: WP_019148121.1

8. Anthranilate synthase (ANS), EC 4.1.3.27
   Chorismate + L-Glutamine → Anthranilate + L-Glutamate + H+ + Pyruvate  (cytosol)
   Genes: WP_040594698.1 or WP_040594704.1

9. Anthranilate phosphoribosyltransferase (ANPRT), EC 2.4.2.18
   Anthranilate + 5-Phospho-alpha-D-ribose 1-diphosphate → Diphosphate + N-(5-Phospho-D-ribosyl)anthranilate  (cytosol)
   Genes: WP_040594689.1 or WP_040594698.1

10. Phosphoribosylanthranilate isomerase (irreversible) (PRAIi), EC 5.3.1.24
   N-(5-Phospho-D-ribosyl)anthranilate → 1-(2-Carboxyphenylamino)-1-deoxy-D-ribulose 5-phosphate  (cytosol)
   Genes: WP_019148711.1 or WP_040594517.1

11. Indole-3-glycerol-phosphate synthase (IGPS), EC 4.1.1.48
   1-(2-Carboxyphenylamino)-1-deoxy-D-ribulose 5-phosphate + H+ → C'-(3-Indolyl)-glycerol 3-phosphate + CO2 + H2O  (cytosol)
   Genes: WP_019147995.1

12. Tryptophan synthase (indoleglycerol phosphate) (TRPS1), EC 4.2.1.20
   C'-(3-Indolyl)-glycerol 3-phosphate + L-Serine → Glyceraldehyde 3-phosphate + H2O + L-Tryptophan  (cytosol)
   Genes: WP_019147996.1 and WP_019147997.1

13. Tryptophan synthase (indoleglycerol phosphate) (TRPS3), EC 4.2.1.20
   C'-(3-Indolyl)-glycerol 3-phosphate → Glyceraldehyde 3-phosphate + Indole  (cytosol)
   Genes: WP_019147996.1 and WP_019147997.1

14. Tryptophan synthase (indole) (TRPS2), EC 4.2.1.20
   Indole + L-Serine → H2O + L-Tryptophan  (cytosol)
   Genes: WP_019148155.1 or (WP_019147996.1 and WP_019147997.1)

15. Phenylalanine transaminase (PHETA1), EC 2.6.1.9
   2-Oxoglutarate + L-Phenylalanine ⇌ L-Glutamate + Phenylpyruvate  (cytosol)
   Genes: WP_019147354.1 or WP_019147692.1

16. Tyrosine transaminase (TYRTA), EC 2.6.1.1, 2.6.1.5, 2.6.1.57
   2-Oxoglutarate + L-Tyrosine ⇌ 3-(4-Hydroxyphenyl)pyruvate + L-Glutamate  (cytosol)
   Genes: WP_019147692.1

17. Indolepyruvate ferredoxin oxidoreductase (phenylpyvurate) (IOR2b)
   CoA + Phenylpyruvate + Ferredoxin (oxidized form 4:2) ⇌ CO2 + H+ + Phenylacetyl-CoA + Ferredoxin (reduced form 4:2)  (cytosol)

18. Chorismate mutase (CHORM), EC 5.4.99.5
   Chorismate → Prephenate  (cytosol)
   Genes: WP_019148289.1 or WP_019148570.1

19. Prephenate dehydrogenase (PPND), EC 1.3.1.12
   NAD+ + Prephenate → 3-(4-Hydroxyphenyl)pyruvate + CO2 + NADH  (cytosol)
   Genes: WP_019148290.1 or WP_019148570.1

20. Prephenate dehydratase (PPNDH), EC 4.2.1.91
   H+ + Prephenate → CO2 + H2O + Phenylpyruvate  (cytosol)
   Genes: WP_019148289.1

Genes: WP_040594689.1, WP_040594698.1, WP_040594704.1, WP_019148289.1, WP_019148570.1, WP_019148121.1, WP_019146932.1, WP_019147853.1, WP_019148119.1, WP_019148118.1, WP_019147995.1, WP_019147354.1, WP_019147692.1, WP_019148290.1, WP_019148711.1, WP_040594517.1, WP_019149088.1, WP_019148134.1, WP_019148120.1, WP_019149265.1, WP_019147996.1, WP_019147997.1, WP_019148155.1